Path2Models BMID000000141393: Starch and sucrose metabolism
Organism: Acidobacterium capsulatum (strain ATCC 51196 / DSM 11244 / JCM 7670)
33 reactions and 50 genes.
The model assigns no subsystems; reactions are grouped by the KEGG pathway of their KEGG reaction, so a group may be only a fragment of its pathway. Arrows are two-way because the pipeline did not curate directions.

1. alpha-D-Glucose 6-phosphate ketol-isomerase (MNXR35757_i), EC 5.3.1.9
   beta-D-fructofuranose 6-phosphate(2-) ⇌ alpha-D-glucose 6-phosphate(2-)  (intracellular)
   Genes: ACP_1037 or MetaCyc_GKF4_1015_MONOMER
   KEGG R02740

2. ATP:alpha-D-glucose 6-phosphotransferase (MNXR14890_i), EC 2.7.1.1, 2.7.1.2
   H(+) + alpha-D-glucose 6-phosphate(2-) + ADP ⇌ ATP + alpha-D-glucose  (intracellular)
   Genes: ACP_0788 or ACP_2282 or ACP_0683
   KEGG R01786

3. sucrose alpha-glucohydrolase (MNXR11052_i), EC 3.2.1.20, 3.2.1.21, 3.2.1.22, 3.2.1.26, 3.2.1.48
   sucrose + H2O ⇌ beta-D-fructofuranose + alpha-D-glucose  (intracellular)
   Genes: ACP_2410 or ACP_0024
   KEGG R00802, R06088

4. D-Glucoside glucohydrolase (MNXR59493_i), EC 3.2.1.21
   H2O + D-glucoside ⇌ a primary alcohol + alpha-D-glucose  (intracellular)
   Genes: ACP_0020 or ACP_1071 or ACP_2108 or ACP_2412 or ACP_2415 or ACP_2957
   KEGG R03527

5. 1,4-alpha-D-Glucan glucohydrolase (MNXR14893_i), EC 3.2.1.10, 3.2.1.3
   starch + H2O ⇌ starch + alpha-D-glucose  (intracellular)
   Genes: ACP_2274
   KEGG R01790, R01791

6. 1,4-alpha-D-Glucan glucanohydrolase (MNXR14946_i), EC 3.2.1.1
   starch ⇌ starch + H2O  (intracellular)
   Genes: ACP_0842
   KEGG R02108, R06209

7. 1,4-alpha-D-Glucan:orthophosphate alpha-D-glucosyltransferase (MNXR59323_i), EC 2.4.1.1
   linear maltodextrin + alpha-D-glucose 1-phosphate(2-) ⇌ starch + phosphate  (intracellular)
   Genes: ACP_2293
   KEGG R02111, R06185

8. R09995 (MNXR61295_i)
   alpha,alpha-trehalose ⇌ starch  (intracellular)
   Genes: ACP_0709 or ACP_2719 or ACP_2720
   KEGG R09995

9. maltose glucohydrolase (MNXR14508_i), EC 3.2.1.20
   maltose + H2O ⇌ 2 alpha-D-glucose  (intracellular)
   Genes: ACP_2410 or ACP_1061
   KEGG R00028, R06084

10. alpha-D-Glucose 6-phosphate phosphohydrolase (MNXR14892_i), EC 3.1.3.9
   H2O + alpha-D-glucose 6-phosphate(2-) ⇌ phosphate + alpha-D-glucose  (intracellular)
   Genes: ACP_0683 or ACP_0788 or ACP_2282
   KEGG R01788

11. ATP:D-fructose 6-phosphotransferase (MNXR35952_i), EC 2.7.1.1, 2.7.1.4
   H(+) + ADP + beta-D-fructofuranose 6-phosphate(2-) ⇌ beta-D-fructofuranose + ATP  (intracellular)
   Genes: ACP_0021 or ACP_3076 or MetaCyc_GKF4_3021_MONOMER
   KEGG R00760, R00867

12. Sucrose 6-phosphate fructohydrolase (MNXR57585_i), EC 3.2.1.26, 3.2.1.-
   H2O + Sucrose 6-phosphate ⇌ beta-D-fructofuranose + alpha-D-glucose 6-phosphate(2-)  (intracellular)
   Genes: ACP_0024
   KEGG R03921

13. UDPglucose:D-glucose-6-phosphate 1-alpha-D-glucosyltransferase (MNXR59394_i), EC 2.4.1.15
   H(+) + UDP + alpha,alpha-trehalose 6-phosphate(2-) ⇌ alpha-D-glucose 6-phosphate(2-) + UDP-D-glucose(2-)  (intracellular)
   Genes: ACP_2972 or MetaCyc_GKF4_2917_MONOMER
   KEGG R02737, R06226

14. alpha-D-Glucose 1-phosphate 1,6-phosphomutase (MNXR34277_i), EC 5.4.2.10, 5.4.2.2, 5.4.2.5, 5.4.2.6, 5.4.2.8
   alpha-D-glucose 6-phosphate(2-) ⇌ alpha-D-glucose 1-phosphate(2-)  (intracellular)
   Genes: MetaCyc_GKF4_138_MONOMER or MetaCyc_GKF4_1016_MONOMER
   KEGG R00959

15. UTP:alpha-D-glucose-1-phosphate uridylyltransferase (MNXR37123_i), EC 2.7.7.9
   H(+) + diphosphate(3-) + UDP-D-glucose(2-) ⇌ H(+) + UTP (3-) + alpha-D-glucose 1-phosphate(2-)  (intracellular)
   Genes: ACP_2079 or MetaCyc_GKF4_2034_MONOMER
   KEGG R00289

16. UDP-glucose glucophosphohydrolase (MNXR39729_i), EC 3.6.1.45, 3.6.1.8, 3.6.1.9
   H2O + UDP-D-glucose(2-) ⇌ 2 H(+) + UMP(2-) + alpha-D-glucose 1-phosphate(2-)  (intracellular)
   Genes: ACP_0171
   KEGG R00287

17. CTP:alpha-D-glucose-1-phosphate cytidylyltransferase (MNXR33817_i), EC 2.7.7.33
   H(+) + diphosphate(3-) + CDP-D-glucose(2-) ⇌ H(+) + CTP(3-) + alpha-D-glucose 1-phosphate(2-)  (intracellular)
   Genes: ACP_0580 or MetaCyc_GKF4_570_MONOMER
   KEGG R00956

18. ATP:alpha-D-glucose-1-phosphate adenylyltransferase (MNXR33815_i), EC 2.7.7.27
   H(+) + ATP + alpha-D-glucose 1-phosphate(2-) ⇌ diphosphate(3-) + ADP-D-glucose  (intracellular)
   Genes: ACP_1894 or MetaCyc_GKF4_1855_MONOMER
   KEGG R00948

19. ADP-glucose:1,4-alpha-D-glucan 4-alpha-D-glucosyltransferase (MNXR59368_i), EC 2.4.1.21
   linear maltodextrin + ADP ⇌ ADP-D-glucose + linear maltodextrin  (intracellular)
   Genes: ACP_0526
   KEGG R02421, R06049

20. 1,4-alpha-D-Glucan:1,4-alpha-D-glucan 4-alpha-D-glycosyltransferase (MNXR59801_i), EC 2.4.1.25
   maltose ⇌ D-glucopyranose + linear maltodextrin  (intracellular)
   Genes: ACP_1061 or ACP_2410
   KEGG R05196, R06069

21. alpha-maltose 1-phosphate:(1->4)-alpha-D-glucan 4-alpha-D-maltosyltransferase (MNXR61294_i), EC 2.4.99.16
   linear maltodextrin + phosphate ⇌ alpha-maltose 1-phosphate + linear maltodextrin  (intracellular)
   Genes: ACP_0843
   KEGG R09994

22. alpha,alpha-trehalose glucohydrolase (MNXR5123_i), EC 3.2.1.28
   alpha,alpha-trehalose + H2O ⇌ 2 D-glucopyranose  (intracellular)
   Genes: ACP_2511
   KEGG R00010, R06103

23. ADP-glucose: D-glucose 1-alpha-D-glucosyltransferase (MNXR8749_i), EC 2.4.1.245
   H(+) + alpha,alpha-trehalose + ADP ⇌ D-glucopyranose + ADP-D-glucose  (intracellular)
   Genes: MetaCyc_GKF4_825_MONOMER
   KEGG R08946

24. UDP-glucose:NAD+ 6-oxidoreductase (MNXR24865_i), EC 1.1.1.22
   H2O + UDP-D-glucose(2-) + 2 NAD(+) ⇌ 3 H(+) + 2 NADH(2-) + UDP-alpha-D-glucuronate(3-)  (intracellular)
   Genes: ACP_0750 or MetaCyc_GKF4_1460_MONOMER or MetaCyc_GKF4_734_MONOMER
   KEGG R00286

25. UDP-glucose:glycogen 4-alpha-D-glucosyltransferase (MNXR59419_i), EC 2.4.1.12
   UDP + Cellulose ⇌ UDP-D-glucose(2-) + Cellulose  (intracellular)
   Genes: ACP_0075
   KEGG R02889, R06023

26. 1,4-beta-D-Glucan glucohydrolase (MNXR35780_i), EC 3.2.1.21
   H2O + Cellulose ⇌ beta-D-glucose + Cellulose  (intracellular)
   Genes: ACP_0020 or ACP_1071 or ACP_2108 or ACP_2412 or ACP_2415 or ACP_2957
   KEGG R02887, R06077

27. cellobiose glucohydrolase (MNXR14507_i), EC 3.2.1.21
   H2O + cellobiose ⇌ 2 beta-D-glucose  (intracellular)
   Genes: ACP_0020 or ACP_1071 or ACP_2108 or ACP_2412 or ACP_2415 or ACP_2957
   KEGG R00026

28. 1,4-(1,3;1,4)-beta-D-Glucan 4-glucanohydrolase (MNXR35779_i), EC 3.2.1.4, 3.2.1.91
   H2O + Cellulose ⇌ cellobiose + Cellulose  (intracellular)
   Genes: ACP_0076 or ACP_1014
   KEGG R02886

29. Trehalose-6-phosphate phosphohydrolase (MNXR5121_i), EC 3.1.3.12
   H2O + alpha,alpha-trehalose 6-phosphate(2-) ⇌ alpha,alpha-trehalose + phosphate  (intracellular)
   Genes: ACP_2971 or MetaCyc_GKF4_2916_MONOMER
   KEGG R02778, R06228

30. Maltose alpha-D-glucosylmutase (MNXR3648_i), EC 5.4.99.16, 5.4.99.6
   alpha,alpha-trehalose ⇌ maltose  (intracellular)
   Genes: ACP_0842
   KEGG R01557, R06218

31. beta-D-Glucose 1-phosphate 1,6-phosphomutase (MNXR6562_i), EC 5.4.2.6
   beta-D-glucose 1-phosphate(2-) ⇌ beta-D-glucose 6-phosphate(2-)  (intracellular)
   KEGG R02728

32. Poly(1,4-alpha-D-galacturonate) galacturonohydrolase (MNXR59302_i), EC 3.2.1.15, 3.2.1.67
   H2O + Pectate ⇌ alpha-D-galacturonate + Pectate  (intracellular)
   Genes: ACP_2677
   KEGG R01982, R04320

33. D-xylose xylohydrolase (MNXR14817_i), EC 3.2.1.37
   H2O + 1,4-beta-D-Xylan ⇌ D-xylose + 1,4-beta-D-Xylan  (intracellular)
   Genes: ACP_0908 or ACP_1578 or ACP_3430
   KEGG R01433, R06203

Genes: ACP_1037, MetaCyc_GKF4_1015_MONOMER, ACP_0788, ACP_2282, ACP_0683, ACP_2677, ACP_2079, MetaCyc_GKF4_2034_MONOMER, ACP_0750, MetaCyc_GKF4_1460_MONOMER, MetaCyc_GKF4_734_MONOMER, ACP_0021, ACP_3076, MetaCyc_GKF4_3021_MONOMER, ACP_0171, ACP_0020, ACP_1071, ACP_2108, ACP_2412, ACP_2415, ACP_2957, ACP_0908, ACP_1578, ACP_3430, ACP_0024, ACP_2410, ACP_0076, ACP_1014, ACP_0075, ACP_0580, MetaCyc_GKF4_570_MONOMER, ACP_2972, MetaCyc_GKF4_2917_MONOMER, ACP_1894, MetaCyc_GKF4_1855_MONOMER, ACP_2971, MetaCyc_GKF4_2916_MONOMER, ACP_2511, ACP_0842, ACP_2274, ACP_1061, ACP_2293, ACP_0526, ACP_0843, ACP_0709, ACP_2719, ACP_2720, MetaCyc_GKF4_825_MONOMER, MetaCyc_GKF4_138_MONOMER, MetaCyc_GKF4_1016_MONOMER